AGORA2 Escherichia coli 2719100: Transport, periplasmatic (part 3 of 6)
Organism: Escherichia coli 2719100
1159 reactions.

379. crotonobetaine diffusion extracellular to periplasm (CTBTtex)
   crotonobetaine [extracellular space] ⇌ crotonobetaine [periplasm]

380. Crotonobetaine transport, periplasmatic (CTBTtpp)
   crotonobetaine [cytosol] → crotonobetaine [periplasm]

381. Cu2+ diffusion extracellular to periplasm (CU2tex)
   Cu2+ [extracellular space] ⇌ Cu2+ [periplasm]

382. Copper transport via ABC system, periplasmatic (Cuabcpp)
   ATP [cytosol] + Cu2+ [periplasm] + Water [cytosol] → ADP [cytosol] + Cu2+ [cytosol] + proton [cytosol] + hydrogenphosphate [cytosol]

383. Copper export via ATPase, periplasmatic (Cut1pp)
   ATP [cytosol] + Cu2+ [cytosol] + Water [cytosol] → ADP [cytosol] + Cu2+ [periplasm] + proton [cytosol] + hydrogenphosphate [cytosol]

384. cerivastatin-M1-glucuronide diffusion extracellular to periplasm (CVM1GLUCtex)
   cerivastatin-M1-glucuronide [extracellular space] ⇌ cerivastatin-M1-glucuronide [periplasm]

385. Glucuronate transport in via proton symport cerivastatin-M1-glucuronide, periplasmatic (CVM1GLUCt2pp)
   cerivastatin-M1-glucuronide [periplasm] + proton [periplasm] → cerivastatin-M1-glucuronide [cytosol] + proton [cytosol]

386. cerivastatin-M23-glucuronide diffusion extracellular to periplasm (CVM23GLUCtex)
   cerivastatin-M23-glucuronide [extracellular space] ⇌ cerivastatin-M23-glucuronide [periplasm]

387. Glucuronate transport in via proton symport cerivastatin-M23-glucuronide, periplasmatic (CVM23GLUCt2pp)
   cerivastatin-M23-glucuronide [periplasm] + proton [periplasm] → cerivastatin-M23-glucuronide [cytosol] + proton [cytosol]

388. Cyanate diffusion extracellular to periplasm (CYNTtex)
   Cyanate [extracellular space] ⇌ Cyanate [periplasm]

389. Cyanate transport via proton symport, periplasmatic (CYNTt2pp)
   Cyanate [periplasm] + proton [periplasm] → Cyanate [cytosol] + proton [cytosol]

390. Cytidine diffusion extracellular to periplasm (CYTDtex)
   Cytidine [extracellular space] ⇌ Cytidine [periplasm]

391. cytidine transport in via proton symport, periplasmatic (CYTDt2pp)
   Cytidine [periplasm] + proton [periplasm] → Cytidine [cytosol] + proton [cytosol]

392. Cytidine Transport in via Sodium Symport, periplasmatic (CYTDt4pp)
   Cytidine [periplasm] + Sodium [periplasm] → Cytidine [cytosol] + Sodium [cytosol]

393. Clonazepam diffusion extracellular to periplasm (CZPtex)
   Clonazepam [extracellular space] ⇌ Clonazepam [periplasm]

394. Deaminated Amiodarone Glucuronide (M14) diffusion extracellular to periplasm (DAA_GLCtex)
   Deaminated Amiodarone Glucuronide (M14) [extracellular space] ⇌ Deaminated Amiodarone Glucuronide (M14) [periplasm]

395. Glucuronate transport in via proton symport Deaminated Amiodarone Glucuronide (M14), periplasmatic (DAA_GLCt2pp)
   Deaminated Amiodarone Glucuronide (M14) [periplasm] + proton [periplasm] → Deaminated Amiodarone Glucuronide (M14) [cytosol] + proton [cytosol]

396. beta-glucuronidase reaction product export Deaminated Amiodarone (M5), periplasmatic (DAAtepp)
   Deaminated Amiodarone (M5) [cytosol] → Deaminated Amiodarone (M5) [periplasm]

397. Deaminated Amiodarone (M5) diffusion extracellular to periplasm (DAAtex)
   Deaminated Amiodarone (M5) [extracellular space] ⇌ Deaminated Amiodarone (M5) [periplasm]

398. 2-deoxyadenosine diffusion extracellular to periplasm (DAD_2tex)
   2-deoxyadenosine [extracellular space] ⇌ 2-deoxyadenosine [periplasm]

399. deoxyadenosine transport in via proton symport reversible, periplasmatic (DADNt2rpp)
   2-deoxyadenosine [periplasm] + proton [periplasm] ⇌ 2-deoxyadenosine [cytosol] + proton [cytosol]

400. Diclofenac Acyl Glucuronide diffusion extracellular to periplasm (DCF_GLCtex)
   Diclofenac Acyl Glucuronide [extracellular space] ⇌ Diclofenac Acyl Glucuronide [periplasm]

401. Glucuronate transport in via proton symport Diclofenac Acyl Glucuronide, periplasmatic (DCF_GLCt2pp)
   Diclofenac Acyl Glucuronide [periplasm] + proton [periplasm] → Diclofenac Acyl Glucuronide [cytosol] + proton [cytosol]

402. beta-glucuronidase reaction product export Diclofenac, periplasmatic (DCFtepp)
   Diclofenac [cytosol] → Diclofenac [periplasm]

403. Diclofenac diffusion extracellular to periplasm (DCFtex)
   Diclofenac [extracellular space] ⇌ Diclofenac [periplasm]

404. deoxycholic acid diffusion extracellular to periplasm (DCHACtex)
   deoxycholic acid [extracellular space] ⇌ deoxycholic acid [periplasm]

405. Deoxycytidine diffusion extracellular to periplasm (DCYTtex)
   Deoxycytidine [extracellular space] ⇌ Deoxycytidine [periplasm]

406. deoxycytidine transport in via proton symport reversible, periplasmatic (DCYTt2rpp)
   Deoxycytidine [periplasm] + proton [periplasm] ⇌ Deoxycytidine [cytosol] + proton [cytosol]

407. Di-N-Desethylamiodarone Glucuronide Conjugate (DDEA_Glc)  diffusion extracellular to periplasm (DDEA_GLCtex)
   Di-N-Desethylamiodarone Glucuronide Conjugate (DDEA_Glc) [extracellular space] ⇌ Di-N-Desethylamiodarone Glucuronide Conjugate (DDEA_Glc) [periplasm]

408. Glucuronate transport in via proton symport Di-N-Desethylamiodarone Glucuronide Conjugate (DDEA_Glc), periplasmatic (DDEA_GLCt2pp)
   Di-N-Desethylamiodarone Glucuronide Conjugate (DDEA_Glc) [periplasm] + proton [periplasm] → Di-N-Desethylamiodarone Glucuronide Conjugate (DDEA_Glc) [cytosol] + proton [cytosol]

409. beta-glucuronidase reaction product export Di-N-Desethylamiodarone (DDEA), periplasmatic (DDEAtepp)
   Di-N-Desethylamiodarone (DDEA) [cytosol] → Di-N-Desethylamiodarone (DDEA) [periplasm]

410. Di-N-Desethylamiodarone (DDEA)  diffusion extracellular to periplasm (DDEAtex)
   Di-N-Desethylamiodarone (DDEA) [extracellular space] ⇌ Di-N-Desethylamiodarone (DDEA) [periplasm]

411. Desmethylastemozole Glucuronide diffusion extracellular to periplasm (DES_ASTZL_GLCtex)
   Desmethylastemozole Glucuronide [extracellular space] ⇌ Desmethylastemozole Glucuronide [periplasm]

412. Glucuronate transport in via proton symport Desmethylastemozole Glucuronide, periplasmatic (DES_ASTZL_GLCt2pp)
   Desmethylastemozole Glucuronide [periplasm] + proton [periplasm] → Desmethylastemozole Glucuronide [cytosol] + proton [cytosol]

413. beta-glucuronidase reaction product export Desmethylastemizole, periplasmatic (DES_ASTZLtepp)
   Desmethylastemizole [cytosol] → Desmethylastemizole [periplasm]

414. Desmethylastemizole diffusion extracellular to periplasm (DES_ASTZLtex)
   Desmethylastemizole [extracellular space] ⇌ Desmethylastemizole [periplasm]

415. Gemcitabine diffusion extracellular to periplasm (DFDCYTDtex)
   Gemcitabine [extracellular space] ⇌ Gemcitabine [periplasm]

416. Cytidine Deaminase (Gemcitabine), periplasmatic (DFDCYTDDepp)
   Gemcitabine + Water + proton → 2,2-Difluorodeoxyuridine + Ammonium  (periplasm)

417. 2,2-Difluorodeoxyuridine diffusion extracellular to periplasm (DFDURItex)
   2,2-Difluorodeoxyuridine [extracellular space] ⇌ 2,2-Difluorodeoxyuridine [periplasm]

418. glycochenodeoxycholate diffusion extracellular to periplasm (DGCHOLtex)
   glycochenodeoxycholate [extracellular space] ⇌ glycochenodeoxycholate [periplasm]

419. Deoxyguanosine diffusion extracellular to periplasm (DGSNtex)
   Deoxyguanosine [extracellular space] ⇌ Deoxyguanosine [periplasm]

420. deoxyguanosine transport in via proton symport, periplasmatic (DGSNt2pp)
   Deoxyguanosine [periplasm] + proton [periplasm] → Deoxyguanosine [cytosol] + proton [cytosol]

421. 2,3-dihydroxicinnamic acid diffusion extracellular to periplasm (DHCINNMtex)
   2,3-dihydroxicinnamic acid [extracellular space] ⇌ 2,3-dihydroxicinnamic acid [periplasm]

422. 2,3-dihydroxicinnamic acid transport in via proton symport reversible, periplasmatic (DHCINNMt2rpp)
   2,3-dihydroxicinnamic acid [periplasm] + proton [periplasm] ⇌ 2,3-dihydroxicinnamic acid [cytosol] + proton [cytosol]

423. 3-(2,3-Dihydroxyphenyl)propanoate diffusion extracellular to periplasm (DHPPPNtex)
   3-(2,3-Dihydroxyphenyl)propanoate [extracellular space] ⇌ 3-(2,3-Dihydroxyphenyl)propanoate [periplasm]

424. 3-(2,3-Dihydroxyphenyl)propanoate transport in via proton symport reversible, periplasmatic (DHPPPNt2rpp)
   3-(2,3-Dihydroxyphenyl)propanoate [periplasm] + proton [periplasm] ⇌ 3-(2,3-Dihydroxyphenyl)propanoate [cytosol] + proton [cytosol]

425. Digoxin 16-Glucuronide diffusion extracellular to periplasm (DIGOXIN_GLCtex)
   Digoxin 16-Glucuronide [extracellular space] ⇌ Digoxin 16-Glucuronide [periplasm]

426. Glucuronate transport in via proton symport Digoxin 16-Glucuronide, periplasmatic (DIGOXIN_GLCt2pp)
   Digoxin 16-Glucuronide [periplasm] + proton [periplasm] → Digoxin 16-Glucuronide [cytosol] + proton [cytosol]

427. beta-glucuronidase reaction product export Digoxin, periplasmatic (DIGOXINtepp)
   Digoxin [cytosol] → Digoxin [periplasm]

428. Digoxin diffusion extracellular to periplasm (DIGOXINtex)
   Digoxin [extracellular space] ⇌ Digoxin [periplasm]

429. Deoxyinosine diffusion extracellular to periplasm (DINtex)
   Deoxyinosine [extracellular space] ⇌ Deoxyinosine [periplasm]

430. deoxyinosine transport in via proton symport, periplasmatic (DINSt2pp)
   Deoxyinosine [periplasm] + proton [periplasm] → Deoxyinosine [cytosol] + proton [cytosol]

431. Deleobuvir Glucuronide diffusion extracellular to periplasm (DLB_GLCtex)
   Deleobuvir Glucuronide [extracellular space] ⇌ Deleobuvir Glucuronide [periplasm]

432. Glucuronate transport in via proton symport Deleobuvir Glucuronide, periplasmatic (DLB_GLCt2pp)
   Deleobuvir Glucuronide [periplasm] + proton [periplasm] → Deleobuvir Glucuronide [cytosol] + proton [cytosol]

433. beta-glucuronidase reaction product export Deleobuvir, periplasmatic (DLBtepp)
   Deleobuvir [cytosol] → Deleobuvir [periplasm]

434. Deleobuvir diffusion extracellular to periplasm (DLBtex)
   Deleobuvir [extracellular space] ⇌ Deleobuvir [periplasm]

435. Dimethylamine diffusion extracellular to periplasm (DMAtex)
   Dimethylamine [extracellular space] ⇌ Dimethylamine [periplasm]

436. Dimethylamine transport via proton symport, reversible, periplasmatic (DMAt2rpp)
   Dimethylamine [periplasm] + proton [periplasm] ⇌ Dimethylamine [cytosol] + proton [cytosol]

437. Dimethyl sulfoxide diffusion extracellular to periplasm (DMSOtex)
   Dimethyl sulfoxide [extracellular space] ⇌ Dimethyl sulfoxide [periplasm]

438. Dimethyl sulfide diffusion extracellular to periplasm (DMStex)
   Dimethyl sulfide [extracellular space] ⇌ Dimethyl sulfide [periplasm]

439. beta-glucuronidase reaction product export 5-O-Desmethyl Donepezil, periplasmatic (DNPZ_5DEStepp)
   5-O-Desmethyl Donepezil [cytosol] → 5-O-Desmethyl Donepezil [periplasm]

440. 5-O-Desmethyl Donepezil diffusion extracellular to periplasm (DNPZ_5DEStex)
   5-O-Desmethyl Donepezil [extracellular space] ⇌ 5-O-Desmethyl Donepezil [periplasm]

441. beta-glucuronidase reaction product export 6-O-Desmethyldonepezil, periplasmatic (DNPZ_6DEStepp)
   6-O-Desmethyldonepezil [cytosol] → 6-O-Desmethyldonepezil [periplasm]

442. 6-O-Desmethyldonepezil diffusion extracellular to periplasm (DNPZ_6DEStex)
   6-O-Desmethyldonepezil [extracellular space] ⇌ 6-O-Desmethyldonepezil [periplasm]

443. Donepezil Metabolite M11 diffusion extracellular to periplasm (DNPZ_M11tex)
   Donepezil Metabolite M11 [extracellular space] ⇌ Donepezil Metabolite M11 [periplasm]

444. Glucuronate transport in via proton symport Donepezil Metabolite M11, periplasmatic (DNPZ_M11t2pp)
   Donepezil Metabolite M11 [periplasm] + proton [periplasm] → Donepezil Metabolite M11 [cytosol] + proton [cytosol]

445. Donepezil Metabolite M12 diffusion extracellular to periplasm (DNPZ_M12tex)
   Donepezil Metabolite M12 [extracellular space] ⇌ Donepezil Metabolite M12 [periplasm]

446. Glucuronate transport in via proton symport Donepezil Metabolite M12, periplasmatic (DNPZ_M12t2pp)
   Donepezil Metabolite M12 [periplasm] + proton [periplasm] → Donepezil Metabolite M12 [cytosol] + proton [cytosol]

447. Donepezil Metabolite M13 diffusion extracellular to periplasm (DNPZ_M13tex)
   Donepezil Metabolite M13 [extracellular space] ⇌ Donepezil Metabolite M13 [periplasm]

448. Glucuronate transport in via proton symport Donepezil Metabolite M13, periplasmatic (DNPZ_M13t2pp)
   Donepezil Metabolite M13 [periplasm] + proton [periplasm] → Donepezil Metabolite M13 [cytosol] + proton [cytosol]

449. Donepezil Metabolite M14 diffusion extracellular to periplasm (DNPZ_M14tex)
   Donepezil Metabolite M14 [extracellular space] ⇌ Donepezil Metabolite M14 [periplasm]

450. Glucuronate transport in via proton symport Donepezil Metabolite M14, periplasmatic (DNPZ_M14t2pp)
   Donepezil Metabolite M14 [periplasm] + proton [periplasm] → Donepezil Metabolite M14 [cytosol] + proton [cytosol]

451. beta-glucuronidase reaction product export Donepezil Metabolite M9, periplasmatic (DNPZ_M9tepp)
   Donepezil Metabolite M9 [cytosol] → Donepezil Metabolite M9 [periplasm]

452. Donepezil Metabolite M9 diffusion extracellular to periplasm (DNPZ_M9tex)
   Donepezil Metabolite M9 [extracellular space] ⇌ Donepezil Metabolite M9 [periplasm]

453. Etravarine Dihydroxylated Glucuronide diffusion extracellular to periplasm (DOH_ETR_GLCtex)
   Etravarine Dihydroxylated Glucuronide [extracellular space] ⇌ Etravarine Dihydroxylated Glucuronide [periplasm]

454. Glucuronate transport in via proton symport Etravarine Dihydroxylated Glucuronide, periplasmatic (DOH_ETR_GLCt2pp)
   Etravarine Dihydroxylated Glucuronide [periplasm] + proton [periplasm] → Etravarine Dihydroxylated Glucuronide [cytosol] + proton [cytosol]

455. beta-glucuronidase reaction product export Etravarine Dihydroxylated (M4  M5  M6), periplasmatic (DOH_ETRtepp)
   Etravarine Dihydroxylated (M4, M5, M6) [cytosol] → Etravarine Dihydroxylated (M4, M5, M6) [periplasm]

456. Etravarine Dihydroxylated (M4, M5, M6) diffusion extracellular to periplasm (DOH_ETRtex)
   Etravarine Dihydroxylated (M4, M5, M6) [extracellular space] ⇌ Etravarine Dihydroxylated (M4, M5, M6) [periplasm]

457. Dihydroxyvoriconazole Glucuronide diffusion extracellular to periplasm (DOH_VCZ_GLCtex)
   Dihydroxyvoriconazole Glucuronide [extracellular space] ⇌ Dihydroxyvoriconazole Glucuronide [periplasm]

458. Glucuronate transport in via proton symport Dihydroxyvoriconazole Glucuronide, periplasmatic (DOH_VCZ_GLCt2pp)
   Dihydroxyvoriconazole Glucuronide [periplasm] + proton [periplasm] → Dihydroxyvoriconazole Glucuronide [cytosol] + proton [cytosol]

459. beta-glucuronidase reaction product export Dihydroxyvoriconazole, periplasmatic (DOH_VCZtepp)
   Dihydroxyvoriconazole [cytosol] → Dihydroxyvoriconazole [periplasm]

460. Dihydroxyvoriconazole diffusion extracellular to periplasm (DOH_VCZtex)
   Dihydroxyvoriconazole [extracellular space] ⇌ Dihydroxyvoriconazole [periplasm]

461. 2-deoxy-D-ribose diffusion extracellular to periplasm (DRIBtex)
   2-deoxy-D-ribose [extracellular space] ⇌ 2-deoxy-D-ribose [periplasm]

462. Deoxyribose transport via ABC system, periplasmatic (DRIBabcpp)
   ATP [cytosol] + 2-deoxy-D-ribose [periplasm] + Water [cytosol] → ADP [cytosol] + 2-deoxy-D-ribose [cytosol] + proton [cytosol] + hydrogenphosphate [cytosol]

463. Deoxyuridine diffusion extracellular to periplasm (DURItex)
   Deoxyuridine [extracellular space] ⇌ Deoxyuridine [periplasm]

464. deoxyuridine transport in via proton symport, periplasmatic (DURIt2pp)
   Deoxyuridine [periplasm] + proton [periplasm] → Deoxyuridine [cytosol] + proton [cytosol]

465. Dextrorphan O-Glucuronide diffusion extracellular to periplasm (DXO_GLCtex)
   Dextrorphan O-Glucuronide [extracellular space] ⇌ Dextrorphan O-Glucuronide [periplasm]

466. Glucuronate transport in via proton symport Dextrorphan O-Glucuronide, periplasmatic (DXO_GLCt2pp)
   Dextrorphan O-Glucuronide [periplasm] + proton [periplasm] → Dextrorphan O-Glucuronide [cytosol] + proton [cytosol]

467. beta-glucuronidase reaction product export Dextrorphan, periplasmatic (DXOtepp)
   Dextrorphan [cytosol] → Dextrorphan [periplasm]

468. Dextrorphan diffusion extracellular to periplasm (DXOtex)
   Dextrorphan [extracellular space] ⇌ Dextrorphan [periplasm]

469. Efavirenz Glucuronide diffusion extracellular to periplasm (EFV_GLCtex)
   Efavirenz Glucuronide [extracellular space] ⇌ Efavirenz Glucuronide [periplasm]

470. Glucuronate transport in via proton symport Efavirenz Glucuronide, periplasmatic (EFV_GLCt2pp)
   Efavirenz Glucuronide [periplasm] + proton [periplasm] → Efavirenz Glucuronide [cytosol] + proton [cytosol]

471. beta-glucuronidase reaction product export Efavirenz, periplasmatic (EFVtepp)
   Efavirenz [cytosol] → Efavirenz [periplasm]

472. Efavirenz diffusion extracellular to periplasm (EFVtex)
   Efavirenz [extracellular space] ⇌ Efavirenz [periplasm]

473. Eltrombopag Glucuronide (M2) diffusion extracellular to periplasm (ELTR_GLCtex)
   Eltrombopag Glucuronide (M2) [extracellular space] ⇌ Eltrombopag Glucuronide (M2) [periplasm]

474. Glucuronate transport in via proton symport Eltrombopag Glucuronide (M2), periplasmatic (ELTR_GLCt2pp)
   Eltrombopag Glucuronide (M2) [periplasm] + proton [periplasm] → Eltrombopag Glucuronide (M2) [cytosol] + proton [cytosol]

475. Eltrombopag M3 (Glucuronide Conjugate) diffusion extracellular to periplasm (ELTR_M3tex)
   Eltrombopag M3 (Glucuronide Conjugate) [extracellular space] ⇌ Eltrombopag M3 (Glucuronide Conjugate) [periplasm]

476. Glucuronate transport in via proton symport Eltrombopag M3 (Glucuronide Conjugate), periplasmatic (ELTR_M3t2pp)
   Eltrombopag M3 (Glucuronide Conjugate) [periplasm] + proton [periplasm] → Eltrombopag M3 (Glucuronide Conjugate) [cytosol] + proton [cytosol]

477. Eltrombopag M4 (Glucuronide Conjugate) diffusion extracellular to periplasm (ELTR_M4tex)
   Eltrombopag M4 (Glucuronide Conjugate) [extracellular space] ⇌ Eltrombopag M4 (Glucuronide Conjugate) [periplasm]

478. Glucuronate transport in via proton symport Eltrombopag M4 (Glucuronide Conjugate), periplasmatic (ELTR_M4t2pp)
   Eltrombopag M4 (Glucuronide Conjugate) [periplasm] + proton [periplasm] → Eltrombopag M4 (Glucuronide Conjugate) [cytosol] + proton [cytosol]

479. beta-glucuronidase reaction product export Eltrombopag, periplasmatic (ELTRtepp)
   Eltrombopag [cytosol] → Eltrombopag [periplasm]

480. Eltrombopag diffusion extracellular to periplasm (ELTRtex)
   Eltrombopag [extracellular space] ⇌ Eltrombopag [periplasm]

481. 17beta-estradiol 3-glucosiduronic acid diffusion extracellular to periplasm (ESTRADIOLGLCtex)
   17beta-estradiol 3-glucosiduronic acid [extracellular space] ⇌ 17beta-estradiol 3-glucosiduronic acid [periplasm]

482. Glucuronate transport in via proton symport estradiol-17-glucuronide, periplasmatic (ESTRADIOLGLCt2ipp)
   17beta-estradiol 3-glucosiduronic acid [periplasm] + proton [periplasm] → 17beta-estradiol 3-glucosiduronic acid [cytosol] + proton [cytosol]

483. beta-glucuronidase reaction product export estradiol, periplasmatic (ESTRADIOLtepp)
   Estradiol c [cytosol] → Estradiol c [periplasm]

484. estradiol diffusion extracellular to periplasm (ESTRADIOLtex)
   Estradiol c [extracellular space] ⇌ Estradiol c [periplasm]

485. 16-Glucuronide-estriol diffusion extracellular to periplasm (ESTRIOLGLCtex)
   16-Glucuronide-estriol [extracellular space] ⇌ 16-Glucuronide-estriol [periplasm]

486. Glucuronate transport in via proton symport estriol-16-glucuronide, periplasmatic (ESTRIOLGLCt2pp)
   16-Glucuronide-estriol [periplasm] + proton [periplasm] → 16-Glucuronide-estriol [cytosol] + proton [cytosol]

487. beta-glucuronidase reaction product export estriol, periplasmatic (ESTRIOLtepp)
   Estriol c [cytosol] → Estriol c [periplasm]

488. estriol diffusion extracellular to periplasm (ESTRIOLtex)
   Estriol c [extracellular space] ⇌ Estriol c [periplasm]

489. estrone 3-glucosiduronic acid diffusion extracellular to periplasm (ESTRONEGLCtex)
   estrone 3-glucosiduronic acid [extracellular space] ⇌ estrone 3-glucosiduronic acid [periplasm]

490. Glucuronate transport in via proton symport Estrone-3-glucuronide, periplasmatic (ESTRONEGLCt2pp)
   estrone 3-glucosiduronic acid [periplasm] + proton [periplasm] → estrone 3-glucosiduronic acid [cytosol] + proton [cytosol]

491. estrone diffusion extracellular to periplasm (ESTRONEtex)
   Estrone cytosol [extracellular space] ⇌ Estrone cytosol [periplasm]

492. beta-glucuronidase reaction product export estrone, periplasmatic (ESTRONEtpp)
   Estrone cytosol [cytosol] → Estrone cytosol [periplasm]

493. etha[c] diffusion extracellular to periplasm (ETHAtex)
   Ethanolamine [extracellular space] ⇌ Ethanolamine [periplasm]

494. Ethanolamine transport in via proton symport, periplasmatic (ETHAt2pp)
   Ethanolamine [periplasm] + proton [periplasm] → Ethanolamine [cytosol] + proton [cytosol]

495. ethanesulfonate diffusion extracellular to periplasm (ETHSO3tex)
   ethanesulfonate [extracellular space] ⇌ ethanesulfonate [periplasm]

496. ethanesulfonate transport via ABC system, periplasmatic (ETHSO3abcpp)
   ATP [cytosol] + ethanesulfonate [periplasm] + Water [cytosol] → ADP [cytosol] + ethanesulfonate [cytosol] + proton [cytosol] + hydrogenphosphate [cytosol]

497. ethanol diffusion extracellular to periplasm (ETOHtex)
   Ethanol [extracellular space] ⇌ Ethanol [periplasm]

498. ethanol reversible transport via proton symport, periplasmatic (ETOHt2rpp)
   Ethanol [periplasm] + proton [periplasm] ⇌ Ethanol [cytosol] + proton [cytosol]

499. Ezetimibe Glucuronide diffusion extracellular to periplasm (EZTMB_GLCtex)
   Ezetimibe Glucuronide [extracellular space] ⇌ Ezetimibe Glucuronide [periplasm]

500. Glucuronate transport in via proton symport Ezetimibe Glucuronide, periplasmatic (EZTMB_GLCt2pp)
   Ezetimibe Glucuronide [periplasm] + proton [periplasm] → Ezetimibe Glucuronide [cytosol] + proton [cytosol]

501. beta-glucuronidase reaction product export Ezetimibe, periplasmatic (EZTMBtepp)
   Ezetimibe [cytosol] → Ezetimibe [periplasm]

502. Ezetimibe diffusion extracellular to periplasm (EZTMBtex)
   Ezetimibe [extracellular space] ⇌ Ezetimibe [periplasm]

503. formaldehyde diffusion extracellular to periplasm (FALDtex)
   formaldehyde [extracellular space] ⇌ formaldehyde [periplasm]

504. Free Diffusion, periplasmatic (r1421pp)
   formaldehyde [periplasm] ⇌ formaldehyde [cytosol]

505. 5-Fluorocytosine diffusion extracellular to periplasm (FCSNtex)
   5-Fluorocytosine [extracellular space] ⇌ 5-Fluorocytosine [periplasm]

506. 5-fluorocytosine transport via Faciliated Diffusion, periplasmatic (FCSNtpp)
   5-Fluorocytosine [periplasm] ⇌ 5-Fluorocytosine [cytosol]

507. Fe2+ diffusion extracellular to periplasm (FE2tex)
   Fe2+ [extracellular space] ⇌ Fe2+ [periplasm]

508. iron (II) transport via ABC system, periplasmatic (FE2abcpp)
   ATP [cytosol] + Fe2+ [periplasm] + Water [cytosol] → ADP [cytosol] + Fe2+ [cytosol] + proton [cytosol] + hydrogenphosphate [cytosol]

509. Fe3+ diffusion extracellular to periplasm (FE3tex)
   Fe3+ [extracellular space] ⇌ Fe3+ [periplasm]

510. iron (III) transport via ABC system, periplasmatic (FE3abcpp), EC 3.6.3.30
   ATP [cytosol] + Fe3+ [periplasm] + Water [cytosol] → ADP [cytosol] + Fe3+ [cytosol] + proton [cytosol] + hydrogenphosphate [cytosol]

511. iron III transport, periplasmatic (FE3t4pp)
   Fe3+ [periplasm] → Fe3+ [cytosol]

512. Ferrichrome diffusion extracellular to periplasm (FECRMtex)
   Ferrichrome [extracellular space] ⇌ Ferrichrome [periplasm]

513. Ferrichrome transport via ABC module, periplasmatic (FECRMabcpp), EC 3.6.3.34
   ATP [cytosol] + Ferrichrome [periplasm] + Water [cytosol] → ADP [cytosol] + Ferrichrome [cytosol] + proton [cytosol] + hydrogenphosphate [cytosol]

514. Folate secretion, periplasmatic (FOLtepp)
   Folate [cytosol] → Folate [periplasm]

515. Folate diffusion extracellular to periplasm (FOLtex)
   Folate [extracellular space] ⇌ Folate [periplasm]

516. Formate diffusion extracellular to periplasm (FORtex)
   Formate [extracellular space] ⇌ Formate [periplasm]

517. formate transport in via proton symport, periplasmatic (FORt2rpp)
   Formate [periplasm] + proton [periplasm] ⇌ Formate [cytosol] + proton [cytosol]

518. D-Fructuronate diffusion extracellular to periplasm (FRUURtex)
   D-Fructuronate [extracellular space] ⇌ D-Fructuronate [periplasm]

519. D-fructuronate transport via proton symport, reversible, periplasmatic (FRUURt2rpp)
   D-Fructuronate [periplasm] + proton [periplasm] ⇌ D-Fructuronate [cytosol] + proton [cytosol]

520. D-Fructose diffusion extracellular to periplasm (FRUtex)
   D-Fructose [extracellular space] ⇌ D-Fructose [periplasm]

521. D-fructose transport via PEP:Pyr PTS, periplasmatic (FRUptspp)
   D-Fructose [periplasm] + Phosphoenolpyruvate [cytosol] → D-Fructose 1-phosphate [cytosol] + Pyruvate [cytosol]

522. L-Fucose 1-phosphate diffusion extracellular to periplasm (FUC1P_Ltex)
   L-Fucose 1-phosphate [extracellular space] ⇌ L-Fucose 1-phosphate [periplasm]

523. Fucose 1-phosphate transport via phosphate antiport, periplasmatic (F1PPtpp)
   L-Fucose 1-phosphate [periplasm] + 2 hydrogenphosphate [cytosol] ⇌ L-Fucose 1-phosphate [cytosol] + 2 hydrogenphosphate [periplasm]

524. Fumarate diffusion extracellular to periplasm (FUMtex)
   Fumarate [extracellular space] ⇌ Fumarate [periplasm]

525. Fumarate transport via proton symport (2 H), periplasmatic (FUMt2_2pp)
   Fumarate [periplasm] + 2 proton [periplasm] → Fumarate [cytosol] + 2 proton [cytosol]

526. Fumarate transport via diffusion, periplasmatic (FUMtpp)
   Fumarate [cytosol] ⇌ Fumarate [periplasm]

527. fumarate irreversible transport via symport, periplasmatic (FUMt2pp)
   Fumarate [periplasm] + proton [periplasm] → Fumarate [cytosol] + proton [cytosol]

528. fluvstatin-glucuronide diffusion extracellular to periplasm (FVSGLUCtex)
   fluvstatin-glucuronide [extracellular space] ⇌ fluvstatin-glucuronide [periplasm]

529. Glucuronate transport in via proton symport fluvstatin-glucuronide, periplasmatic (FVSGLUCt2pp)
   fluvstatin-glucuronide [periplasm] + proton [periplasm] → fluvstatin-glucuronide [cytosol] + proton [cytosol]

530. des-isopropyl-dihydro-fluvastatin-tetranor-glucuronide diffusion extracellular to periplasm (FVSTETGLUtex)
   des-isopropyl-dihydro-fluvastatin-tetranor-glucuronide [extracellular space] ⇌ des-isopropyl-dihydro-fluvastatin-tetranor-glucuronide [periplasm]

531. Glucuronate transport in via proton symport des-isopropyl-dihydro-fluvastatin-tetranor-glucuronide, periplasmatic (FVSTETGLUt2pp)
   des-isopropyl-dihydro-fluvastatin-tetranor-glucuronide [periplasm] + proton [periplasm] → des-isopropyl-dihydro-fluvastatin-tetranor-glucuronide [cytosol] + proton [cytosol]

532. beta-glucuronidase reaction product export des-isopropyl-dihydro-fluvastatin-tetranor, periplasmatic (FVSTETtepp)
   des-isopropyl-dihydro-fluvastatin-tetranor [cytosol] → des-isopropyl-dihydro-fluvastatin-tetranor [periplasm]

533. des-isopropyl-dihydro-fluvastatin-tetranor diffusion extracellular to periplasm (FVSTETtex)
   des-isopropyl-dihydro-fluvastatin-tetranor [extracellular space] ⇌ des-isopropyl-dihydro-fluvastatin-tetranor [periplasm]

534. beta-glucuronidase reaction product export fluvastatin, periplasmatic (FVStepp)
   fluvastatin [cytosol] → fluvastatin [periplasm]

535. fluvastatin diffusion extracellular to periplasm (FVStex)
   fluvastatin [extracellular space] ⇌ fluvastatin [periplasm]

536. D-Glucose 6-phosphate diffusion extracellular to periplasm (G6Ptex)
   D-Glucose 6-phosphate [extracellular space] ⇌ D-Glucose 6-phosphate [periplasm]

537. Glucose-6-phosphate transport via phosphate antiport, periplasmatic (G6Pt6_2pp)
   D-Glucose 6-phosphate [periplasm] + 2 hydrogenphosphate [cytosol] → D-Glucose 6-phosphate [cytosol] + 2 hydrogenphosphate [periplasm]

538. D-Galactonate diffusion extracellular to periplasm (GALCTN_Dtex)
   D-Galactonate [extracellular space] ⇌ D-Galactonate [periplasm]

539. D-galactonate transport via proton symport, reversible, periplasmatic (GALCTNt2rpp)
   D-Galactonate [periplasm] + proton [periplasm] ⇌ D-Galactonate [cytosol] + proton [cytosol]

540. D-Galactarate diffusion extracellular to periplasm (GALCT_Dtex)
   D-Galactarate [extracellular space] ⇌ D-Galactarate [periplasm]

541. galactarate transport in via proton symport, periplasmatic (GALACtpp)
   D-Galactarate [periplasm] + proton [periplasm] ⇌ D-Galactarate [cytosol] + proton [cytosol]

542. galactitol diffusion extracellular to periplasm (GALTtex)
   galactitol [extracellular space] ⇌ galactitol [periplasm]

543. Galactitol transport via PEP:Pyr PTS, periplasmatic (GALTptspp)
   galactitol [periplasm] + Phosphoenolpyruvate [cytosol] → Galactitol 1-phosphate [cytosol] + Pyruvate [cytosol]

544. galacturonate transport in via proton symport, periplasmatic (GALURt2rpp)
   D-Galacturonate [cytosol] + proton [cytosol] ⇌ D-Galacturonate [periplasm] + proton [periplasm]

545. D-Galacturonate diffusion extracellular to periplasm (GALURtex)
   D-Galacturonate [extracellular space] ⇌ D-Galacturonate [periplasm]

546. D-Galactose diffusion extracellular to periplasm (GALtex)
   D-Galactose [extracellular space] ⇌ D-Galactose [periplasm]

547. D-galactose transport via ABC system, periplasmatic (GALabcpp), EC 3.6.3.17
   ATP [cytosol] + D-Galactose [periplasm] + Water [cytosol] → ADP [cytosol] + D-Galactose [cytosol] + proton [cytosol] + hydrogenphosphate [cytosol]

548. Galactose Transport (Uniport), periplasmatic (GALt1rpp)
   D-Galactose [periplasm] ⇌ D-Galactose [cytosol]

549. D-Galactose Transport via Proton Symport, periplasmatic (GALt2_2ipp)
   D-Galactose [periplasm] + 2 proton [periplasm] → D-Galactose [cytosol] + 2 proton [cytosol]

550. D-Glucosamine diffusion extracellular to periplasm (GAMtex)
   D-Glucosamine [extracellular space] ⇌ D-Glucosamine [periplasm]

551. D-glucosamine transport via PEP:Pyr PTS, periplasmatic (GAMptspp)
   D-Glucosamine [periplasm] + Phosphoenolpyruvate [cytosol] → D-Glucosamine 6-phosphate [cytosol] + Pyruvate [cytosol]

552. gamma-butyrobetaine transport, periplasmatic (GBBTNtpp)
   gamma-butyrobetaine [cytosol] → gamma-butyrobetaine [periplasm]

553. Glycocholate diffusion extracellular to periplasm (GCHOLAtex)
   glycocholate [extracellular space] ⇌ glycocholate [periplasm]

554. glucuronide-conjugate of 3-methoxy-acetaminophen diffusion extracellular to periplasm (GLC3MEACPtex)
   glucuronide-conjugate of 3-methoxy-acetaminophen [extracellular space] ⇌ glucuronide-conjugate of 3-methoxy-acetaminophen [periplasm]

555. Glucuronate transport in via proton symport glucuronide-conjugate of 3-methoxy-acetaminophen, periplasmatic (GLC3MEACPt2pp)
   glucuronide-conjugate of 3-methoxy-acetaminophen [periplasm] + proton [periplasm] → glucuronide-conjugate of 3-methoxy-acetaminophen [cytosol] + proton [cytosol]

556. D-gluconate diffusion extracellular to periplasm (GLCNtex)
   D-gluconate [extracellular space] ⇌ D-gluconate [periplasm]

557. D-gluconate transport via proton symport, reversible, periplasmatic (GLCNt2rpp)
   D-gluconate [periplasm] + proton [periplasm] ⇌ D-gluconate [cytosol] + proton [cytosol]

558. D-glucarate(2-) diffusion extracellular to periplasm (GLCRtex)
   D-glucarate(2-) [extracellular space] ⇌ D-glucarate(2-) [periplasm]

559. glucarate transport in via proton symport, periplasmatic (GLCRt2pp)
   D-glucarate(2-) [periplasm] + proton [periplasm] ⇌ D-glucarate(2-) [cytosol] + proton [cytosol]

560. D-glucuronate diffusion extracellular to periplasm (GLCURtex)
   D-glucuronate [extracellular space] ⇌ D-glucuronate [periplasm]

561. glucuronate transport in via proton symport, periplasmatic (GLCURt2rpp)
   D-glucuronate [periplasm] + proton [periplasm] ⇌ D-glucuronate [cytosol] + proton [cytosol]

562. D-glucose diffusion extracellular to periplasm (GLC_Dtex)
   D-glucose [extracellular space] ⇌ D-glucose [periplasm]

563. D-glucose transport via ABC system, periplasmatic (GLCabcpp), EC 3.6.3.17
   ATP [cytosol] + D-glucose [periplasm] + Water [cytosol] → ADP [cytosol] + D-glucose [cytosol] + proton [cytosol] + hydrogenphosphate [cytosol]

564. D-glucose transport via PEP:Pyr PTS, periplasmatic (GLCptspp)
   D-glucose [periplasm] + Phosphoenolpyruvate [cytosol] → D-Glucose 6-phosphate [cytosol] + Pyruvate [cytosol]

565. D-glucose transport in via proton symport, periplasmatic (GLCt2pp)
   D-glucose [periplasm] + proton [periplasm] → D-glucose [cytosol] + proton [cytosol]

566. L-glutamine diffusion extracellular to periplasm (GLN_Ltex)
   L-glutamine [extracellular space] ⇌ L-glutamine [periplasm]

567. L-glutamine transport via ABC system, periplasmatic (GLNabcpp), EC 3.6.3.21
   ATP [cytosol] + L-glutamine [periplasm] + Water [cytosol] → ADP [cytosol] + L-glutamine [cytosol] + proton [cytosol] + hydrogenphosphate [cytosol]

568. L-glutamine reversible transport via proton symport, periplasmatic (GLNt2rpp)
   L-glutamine [periplasm] + proton [periplasm] ⇌ L-glutamine [cytosol] + proton [cytosol]

569. Galantamine Glucuronide diffusion extracellular to periplasm (GLTMN_GLCtex)
   Galantamine Glucuronide [extracellular space] ⇌ Galantamine Glucuronide [periplasm]

570. Glucuronate transport in via proton symport Galantamine Glucuronide, periplasmatic (GLTMN_GLCt2pp)
   Galantamine Glucuronide [periplasm] + proton [periplasm] → Galantamine Glucuronide [cytosol] + proton [cytosol]

571. beta-glucuronidase reaction product export Galantamine, periplasmatic (GLTMNtepp)
   Galantamine [cytosol] → Galantamine [periplasm]

572. Galantamine diffusion extracellular to periplasm (GLTMNtex)
   Galantamine [extracellular space] ⇌ Galantamine [periplasm]

573. L-glutamate diffusion extracellular to periplasm (GLU_Ltex)
   L-glutamate [extracellular space] ⇌ L-glutamate [periplasm]

574. L-glutamate transport via ABC system, periplasmatic (GLUabcpp), EC 3.6.3.21
   ATP [cytosol] + L-glutamate [periplasm] + Water [cytosol] → ADP [cytosol] + L-glutamate [cytosol] + proton [cytosol] + hydrogenphosphate [cytosol]

575. L-glutamate transport in via proton symport, periplasmatic (GLUt2pp)
   L-glutamate [periplasm] + proton [periplasm] → L-glutamate [cytosol] + proton [cytosol]

576. Major Facilitator (Mfs) Tcdb:2.A.18.6.3, periplasmatic (r1144pp)
   L-glutamate [periplasm] + Sodium [periplasm] → L-glutamate [cytosol] + Sodium [cytosol]

577. Glycyl-L-asparagine diffusion extracellular to periplasm (GLYASNtex)
   Glycyl-L-asparagine [extracellular space] ⇌ Glycyl-L-asparagine [periplasm]

578. Glycyl-L-asparagine transport via ABC system, periplasmatic (GLYASNabcpp)
   ATP [cytosol] + Glycyl-L-asparagine [periplasm] + Water [cytosol] → ADP [cytosol] + Glycyl-L-asparagine [cytosol] + proton [cytosol] + hydrogenphosphate [cytosol]